Pathway: Carbon metabolism - Rubrobacter tropicus
KEGG pathway rub01200
Organism: Rubrobacter tropicus (Prokaryotes > Bacteria > Actinomycetota > Rubrobacter)
Genes are placed on KEGG's reference pathway by orthology. The organism may not use every step.
Class: Pathway map

Glycolysis (Embden-Meyerhof pathway), glucose => pyruvate (module M00001, complete in this genome):
Step 1: alpha-D-Glucose => alpha-D-Glucose 6-phosphate. ATP + alpha-D-Glucose <=> ADP + alpha-D-Glucose 6-phosphate (R01786, EC 2.7.1.2). Catalysed by glucokinase: GBA63_05725, GBA63_06735. Alternatively: Polyphosphate + alpha-D-Glucose <=> Polyphosphate + alpha-D-Glucose 6-phosphate (R02189, EC 2.7.1.63). Catalysed by polyphosphate glucokinase: GBA63_08710.
Step 2: alpha-D-Glucose 6-phosphate <=> D-Fructose 6-phosphate (R13199, EC 5.3.1.9). Catalysed by glucose-6-phosphate isomerase: GBA63_03115.
Step 3: D-Fructose 6-phosphate => D-Fructose 1,6-bisphosphate. ATP + D-Fructose 6-phosphate <=> ADP + D-Fructose 1,6-bisphosphate (R00756, EC 2.7.1.11). Catalysed by 6-phosphofructokinase 1: GBA63_15410, GBA63_20160; ATP-dependent phosphofructokinase / diphosphate-dependent phosphofructokinase: GBA63_13635.
Step 4: D-Fructose 1,6-bisphosphate <=> Glycerone phosphate + D-Glyceraldehyde 3-phosphate (R01068, EC 4.1.2.13). Catalysed by fructose-bisphosphate aldolase, class I: GBA63_03415; fructose-bisphosphate aldolase, class II: kbaY (GBA63_08015), GBA63_08465.
Step 5: Glycerone phosphate <=> D-Glyceraldehyde 3-phosphate. D-Glyceraldehyde 3-phosphate <=> Glycerone phosphate (R01015, EC 5.3.1.1). Catalysed by triosephosphate isomerase (TIM): GBA63_12820.
Step 6: D-Glyceraldehyde 3-phosphate <=> 3-Phospho-D-glyceroyl phosphate. D-Glyceraldehyde 3-phosphate + Orthophosphate + NAD+ <=> 3-Phospho-D-glyceroyl phosphate + NADH + H+ (R01061, EC 1.2.1.12, 1.2.1.59). Catalysed by glyceraldehyde 3-phosphate dehydrogenase (phosphorylating): gap (GBA63_12830); glyceraldehyde-3-phosphate dehydrogenase (NAD(P)+) (phosphorylating): GBA63_18820. Alternatively: D-Glyceraldehyde 3-phosphate + Orthophosphate + NADP+ <=> 3-Phospho-D-glyceroyl phosphate + NADPH + H+ (R01063, EC 1.2.1.59). Catalysed by glyceraldehyde-3-phosphate dehydrogenase (NAD(P)+) (phosphorylating): GBA63_18820.
Step 7: 3-Phospho-D-glyceroyl phosphate <=> 3-Phospho-D-glycerate. ATP + 3-Phospho-D-glycerate <=> ADP + 3-Phospho-D-glyceroyl phosphate (R01512, EC 2.7.2.3). Catalysed by phosphoglycerate kinase: pgk (GBA63_12825).
Step 8: 3-Phospho-D-glycerate <=> 2-Phospho-D-glycerate. 2-Phospho-D-glycerate <=> 3-Phospho-D-glycerate (R01518, EC 5.4.2.11, 5.4.2.12). Catalysed by 2,3-bisphosphoglycerate-dependent phosphoglycerate mutase: GBA63_09220, GBA63_13120; 2,3-bisphosphoglycerate-independent phosphoglycerate mutase: GBA63_16640.
Step 9: 2-Phospho-D-glycerate <=> Phosphoenolpyruvate. 2-Phospho-D-glycerate <=> Phosphoenolpyruvate + H2O (R00658, EC 4.2.1.11). Catalysed by enolase 1/2/3: GBA63_06855.
Step 10: Phosphoenolpyruvate => Pyruvate. ATP + Pyruvate <=> ADP + Phosphoenolpyruvate (R00200, EC 2.7.1.40). Catalysed by pyruvate kinase: pyk (GBA63_06860).

Pentose phosphate pathway (Pentose phosphate cycle) (module M00004, complete in this genome):
Step 1: beta-D-Glucose 6-phosphate => D-Glucono-1,5-lactone 6-phosphate. beta-D-Glucose 6-phosphate + NADP+ <=> D-Glucono-1,5-lactone 6-phosphate + NADPH + H+ (R02736, EC 1.1.1.363, 1.1.1.49). Catalysed by glucose-6-phosphate 1-dehydrogenase: GBA63_00315, GBA63_05740. Alternatively: beta-D-Glucose 6-phosphate + NAD+ <=> D-Glucono-1,5-lactone 6-phosphate + NADH + H+ (R10907, EC 1.1.1.363). Catalysed by glucose-6-phosphate 1-dehydrogenase: GBA63_00315, GBA63_05740.
Step 2: D-Glucono-1,5-lactone 6-phosphate => 6-Phospho-D-gluconate. D-Glucono-1,5-lactone 6-phosphate + H2O <=> 6-Phospho-D-gluconate (R02035, EC 3.1.1.31). Catalysed by 6-phosphogluconolactonase: pgl (GBA63_00325).
Step 3: 6-Phospho-D-gluconate => D-Ribulose 5-phosphate. 6-Phospho-D-gluconate + NADP+ <=> D-Ribulose 5-phosphate + CO2 + NADPH + H+ (R01528, EC 1.1.1.44). Catalysed by 6-phosphogluconate dehydrogenase: gnd (GBA63_00305), gnd (GBA63_05490). Alternatively: 6-Phospho-D-gluconate + NAD+ <=> D-Ribulose 5-phosphate + CO2 + NADH + H+ (R10221, EC 1.1.1.343). Catalysed by 6-phosphogluconate dehydrogenase: gnd.
Step 4: D-Ribulose 5-phosphate <=> D-Xylulose 5-phosphate (R01529, EC 5.1.3.1). Catalysed by ribulose-phosphate 3-epimerase: rpe (GBA63_09905).
Step 5: From the product of step 3: D-Ribulose 5-phosphate <=> D-Ribose 5-phosphate. D-Ribose 5-phosphate <=> D-Ribulose 5-phosphate (R01056, EC 5.3.1.6). Catalysed by ribose 5-phosphate isomerase A: rpiA (GBA63_14965).
Step 6: D-Ribose 5-phosphate + D-Xylulose 5-phosphate <=> Sedoheptulose 7-phosphate + D-Glyceraldehyde 3-phosphate. Sedoheptulose 7-phosphate + D-Glyceraldehyde 3-phosphate <=> D-Ribose 5-phosphate + D-Xylulose 5-phosphate (R01641, EC 2.2.1.1). Catalysed by transketolase: GBA63_15185.
Step 7: Sedoheptulose 7-phosphate + D-Glyceraldehyde 3-phosphate <=> D-Erythrose 4-phosphate + D-Fructose 6-phosphate (R08575, EC 2.2.1.2). Catalysed by transaldolase: tal (GBA63_00300).
Step 8: D-Erythrose 4-phosphate + D-Xylulose 5-phosphate <=> D-Fructose 6-phosphate + D-Glyceraldehyde 3-phosphate. D-Fructose 6-phosphate + D-Glyceraldehyde 3-phosphate <=> D-Erythrose 4-phosphate + D-Xylulose 5-phosphate (R01067, EC 2.2.1.1). Catalysed by transketolase: GBA63_15185.
Step 9: D-Fructose 6-phosphate <=> alpha-D-Glucose 6-phosphate. Reaction R13199 (GBA63_03115), as in step 2 of module M00001.
Step 10: alpha-D-Glucose 6-phosphate <=> beta-D-Glucose 6-phosphate (R02739, EC 5.3.1.9). Catalysed by glucose-6-phosphate isomerase: GBA63_03115.

Glycine cleavage system (module M00621, complete in this genome):
Step 1: Glycine + Lipoylprotein <=> [Protein]-S8-aminomethyldihydrolipoyllysine + CO2 (R03425, EC 1.4.4.2). Catalysed by glycine cleavage system P protein (glycine dehydrogenase) subunit 1: GBA63_21530; glycine cleavage system P protein (glycine dehydrogenase) subunit 2: GBA63_21525.
Step 2: [Protein]-S8-aminomethyldihydrolipoyllysine + Tetrahydrofolate <=> Dihydrolipoylprotein + 5,10-Methylenetetrahydrofolate + Ammonia (R04125, EC 2.1.2.10). Catalysed by glycine cleavage system T protein (aminomethyltransferase): GBA63_03835, gcvT (GBA63_21520).
Step 3: Dihydrolipoylprotein => Lipoylprotein. Dihydrolipoylprotein + NAD+ <=> Lipoylprotein + NADH + H+ (R03815, EC 1.8.1.4). Catalysed by dihydrolipoyl dehydrogenase: GBA63_03320.
Step 4: From the substrate of step 2: Glycine + Tetrahydrofolate => Ammonia + 5,10-Methylenetetrahydrofolate. Glycine + Tetrahydrofolate + NAD+ <=> 5,10-Methylenetetrahydrofolate + Ammonia + CO2 + NADH + H+ (R01221, EC 1.4.1.27). Catalysed by glycine cleavage system P protein (glycine dehydrogenase) subunit 1: GBA63_21530; glycine cleavage system P protein (glycine dehydrogenase) subunit 2: GBA63_21525; dihydrolipoyl dehydrogenase: GBA63_03320; glycine cleavage system T protein (aminomethyltransferase): GBA63_03835, gcvT; glycine cleavage system H protein: gcvH (GBA63_21515).

Citrate cycle, first carbon oxidation, oxaloacetate => 2-oxoglutarate (module M00010, complete in this genome):
Step 1: Oxaloacetate + Acetyl-CoA <=> Citrate. Citrate + CoA <=> Acetyl-CoA + H2O + Oxaloacetate (R00351, EC 2.3.3.1). Catalysed by citrate synthase: GBA63_03260, GBA63_03265, GBA63_11785.
Step 2: Citrate => Isocitrate. Citrate <=> cis-Aconitate + H2O (R01325, EC 4.2.1.3). Catalysed by aconitate hydratase: acnA (GBA63_15360). Then: Isocitrate <=> cis-Aconitate + H2O (R01900, EC 4.2.1.3). Catalysed by aconitate hydratase: acnA. Alternatively: Citrate <=> Isocitrate (R01324, EC 4.2.1.3). Catalysed by aconitate hydratase: acnA.
Step 3: Isocitrate <=> 2-Oxoglutarate. Isocitrate + NAD+ <=> 2-Oxoglutarate + CO2 + NADH + H+ (R00709, EC 1.1.1.41). Catalysed by isocitrate dehydrogenase (NAD+): GBA63_09540, GBA63_13590.

Reductive pentose phosphate cycle (Calvin cycle) (module M00165, partly present):
Step 1: CO2 + D-Ribulose 1,5-bisphosphate => 3-Phospho-D-glycerate. Reaction R00024. No gene is listed for this step.
Step 2: 3-Phospho-D-glycerate <=> 3-Phospho-D-glyceroyl phosphate. Reaction R01512 (pgk), as in step 7 of module M00001.
Step 3: 3-Phospho-D-glyceroyl phosphate <=> D-Glyceraldehyde 3-phosphate. Reaction R01061 (gap, GBA63_18820), as in step 6 of module M00001. Alternatively: Reaction R01063 (GBA63_18820), as in step 6 of module M00001.
Step 4: D-Glyceraldehyde 3-phosphate <=> Glycerone phosphate. Reaction R01015 (GBA63_12820), as in step 5 of module M00001.
Step 5: D-Glyceraldehyde 3-phosphate + Glycerone phosphate <=> D-Fructose 1,6-bisphosphate. Reaction R01068 (GBA63_03415, kbaY, GBA63_08465), as in step 4 of module M00001.
Step 6: D-Fructose 1,6-bisphosphate => D-Fructose 6-phosphate. D-Fructose 1,6-bisphosphate + H2O <=> D-Fructose 6-phosphate + Orthophosphate (R00762, EC 3.1.3.11). Catalysed by fructose-1,6-bisphosphatase II: GBA63_11670.
Step 7: D-Fructose 6-phosphate + D-Glyceraldehyde 3-phosphate <=> D-Erythrose 4-phosphate + D-Xylulose 5-phosphate. Reaction R01067 (GBA63_15185), as in step 8 of module M00004.
Step 8: D-Erythrose 4-phosphate + Glycerone phosphate => Sedoheptulose 1,7-bisphosphate. Sedoheptulose 1,7-bisphosphate <=> Glycerone phosphate + D-Erythrose 4-phosphate (R01829, EC 4.1.2.13). Catalysed by fructose-bisphosphate aldolase, class I: GBA63_03415; fructose-bisphosphate aldolase, class II: kbaY, GBA63_08465.
Step 9: From the product of step 7: D-Erythrose 4-phosphate + D-Fructose 6-phosphate <=> Sedoheptulose 7-phosphate + D-Glyceraldehyde 3-phosphate. Reaction R08575 (tal), as in step 7 of module M00004.
Step 10: From the product of step 8: Sedoheptulose 1,7-bisphosphate => Sedoheptulose 7-phosphate. Reaction R01845. No gene is listed for this step.
Step 11: Sedoheptulose 7-phosphate + D-Glyceraldehyde 3-phosphate <=> D-Ribose 5-phosphate + D-Xylulose 5-phosphate. Reaction R01641 (GBA63_15185), as in step 6 of module M00004.
Step 12: D-Ribose 5-phosphate <=> D-Ribulose 5-phosphate. Reaction R01056 (rpiA), as in step 5 of module M00004.
Step 13: From the product of step 11: D-Xylulose 5-phosphate <=> D-Ribulose 5-phosphate. Reaction R01529 (rpe), as in step 4 of module M00004.
Step 14: D-Ribulose 5-phosphate => D-Ribulose 1,5-bisphosphate. Reaction R01523. No gene is listed for this step.

Citrate cycle (TCA cycle, Krebs cycle) (module M00009, partly present):
Step 1: Acetyl-CoA + Oxaloacetate <=> Citrate. Reaction R00351 (GBA63_03260, GBA63_03265, GBA63_11785), as in step 1 of module M00010.
Step 2: Citrate => Isocitrate. Reaction R01325 (acnA), as in step 2 of module M00010. Then: Reaction R01900 (acnA), as in step 2 of module M00010. Alternatively: Reaction R01324 (acnA), as in step 2 of module M00010.
Step 3: Isocitrate <=> 2-Oxoglutarate. Reaction R00709 (GBA63_09540, GBA63_13590), as in step 3 of module M00010.
Step 4: 2-Oxoglutarate + Enzyme N6-(lipoyl)lysine => [Dihydrolipoyllysine-residue succinyltransferase] S-succinyldihydrolipoyllysine. 2-Oxoglutarate + Thiamin diphosphate <=> 3-Carboxy-1-hydroxypropyl-ThPP + CO2 (R00621, EC 1.2.4.2). Catalysed by 2-oxoglutarate dehydrogenase E1 component: GBA63_03475. Then: 3-Carboxy-1-hydroxypropyl-ThPP + Enzyme N6-(lipoyl)lysine <=> [Dihydrolipoyllysine-residue succinyltransferase] S-succinyldihydrolipoyllysine + Thiamin diphosphate (R03316, EC 1.2.4.2). Catalysed by 2-oxoglutarate dehydrogenase E1 component: GBA63_03475. Alternatively: 2-Oxoglutarate + Enzyme N6-(lipoyl)lysine <=> [Dihydrolipoyllysine-residue succinyltransferase] S-succinyldihydrolipoyllysine + CO2 (R01700, EC 1.2.4.2). Catalysed by 2-oxoglutarate dehydrogenase E1 component: GBA63_03475.
Step 5: [Dihydrolipoyllysine-residue succinyltransferase] S-succinyldihydrolipoyllysine => Succinyl-CoA + Enzyme N6-(dihydrolipoyl)lysine. Succinyl-CoA + Enzyme N6-(dihydrolipoyl)lysine <=> CoA + [Dihydrolipoyllysine-residue succinyltransferase] S-succinyldihydrolipoyllysine (R02570, EC 2.3.1.61). Catalysed by 2-oxoglutarate dehydrogenase E2 component (dihydrolipoamide succinyltransferase): odhB (GBA63_03480).
Step 6: Enzyme N6-(dihydrolipoyl)lysine => Enzyme N6-(lipoyl)lysine. Enzyme N6-(dihydrolipoyl)lysine + NAD+ <=> Enzyme N6-(lipoyl)lysine + NADH + H+ (R07618, EC 1.8.1.4). Catalysed by dihydrolipoyl dehydrogenase: GBA63_03320.
Step 7: Succinyl-CoA <=> Succinate. ATP + Succinate + CoA <=> ADP + Orthophosphate + Succinyl-CoA (R00405, EC 6.2.1.5). Catalysed by succinyl-CoA synthetase alpha subunit: sucD (GBA63_09445); succinyl-CoA synthetase beta subunit: sucC (GBA63_09450).
Step 8: Succinate <=> Fumarate. Quinone + Succinate <=> Hydroquinone + Fumarate (R02164, EC 1.3.5.1). Catalysed by succinate dehydrogenase flavoprotein subunit: GBA63_00070; succinate dehydrogenase iron-sulfur subunit: GBA63_00075.
Step 9: Fumarate <=> (S)-Malate. (S)-Malate <=> Fumarate + H2O (R01082, EC 4.2.1.2). Catalysed by fumarate hydratase subunit alpha: GBA63_15270; fumarate hydratase subunit beta: GBA63_15275; fumarate hydratase, class II: GBA63_16030.
Step 10: (S)-Malate => Oxaloacetate. Reaction R00342 or R00361. No gene is listed for this step.

Semi-phosphorylative Entner-Doudoroff pathway, gluconate => glycerate-3P (module M00308, partly present):
Step 1: D-Gluconic acid => 2-Dehydro-3-deoxy-D-gluconate. Reaction R01538. No gene is listed for this step.
Step 2: 2-Dehydro-3-deoxy-D-gluconate => 2-Dehydro-3-deoxy-6-phospho-D-gluconate. ATP + 2-Dehydro-3-deoxy-D-gluconate <=> ADP + 2-Dehydro-3-deoxy-6-phospho-D-gluconate (R01541, EC 2.7.1.45). Catalysed by 2-dehydro-3-deoxygluconokinase: GBA63_05750.
Step 3: 2-Dehydro-3-deoxy-6-phospho-D-gluconate <=> D-Glyceraldehyde 3-phosphate + Pyruvate (R05605, EC 4.1.2.14). Catalysed by 2-dehydro-3-deoxyphosphogluconate aldolase / (4S)-4-hydroxy-2-oxoglutarate aldolase: eda (GBA63_05755).
Step 4: D-Glyceraldehyde 3-phosphate <=> 3-Phospho-D-glyceroyl phosphate. Reaction R01061 (gap, GBA63_18820), as in step 6 of module M00001. Alternatively: Reaction R01063 (GBA63_18820), as in step 6 of module M00001.
Step 5: 3-Phospho-D-glyceroyl phosphate <=> 3-Phospho-D-glycerate. Reaction R01512 (pgk), as in step 7 of module M00001.

Glyoxylate cycle (module M00012, partly present):
Step 1: Acetyl-CoA + Oxaloacetate <=> Citrate. Reaction R00351 (GBA63_03260, GBA63_03265, GBA63_11785), as in step 1 of module M00010.
Step 2: Citrate => cis-Aconitate. Reaction R01325 (acnA), as in step 2 of module M00010.
Step 3: cis-Aconitate => Isocitrate. Reaction R01900 (acnA), as in step 2 of module M00010.
Step 4: Isocitrate => Glyoxylate. Isocitrate <=> Succinate + Glyoxylate (R00479, EC 4.1.3.1). Catalysed by isocitrate/methylisocitrate lyase: aceA (GBA63_13555).
Step 5: Acetyl-CoA + Glyoxylate <=> (S)-Malate. (S)-Malate + CoA <=> Acetyl-CoA + H2O + Glyoxylate (R00472, EC 2.3.3.9). Catalysed by malate synthase: aceB (GBA63_13560).
Step 6: (S)-Malate <=> Oxaloacetate. Reaction R00342. No gene is listed for this step.

Propanoyl-CoA metabolism, propanoyl-CoA => succinyl-CoA (module M00741, partly present):
Step 1: Propanoyl-CoA => (S)-Methylmalonyl-CoA. ATP + Propanoyl-CoA + HCO3- <=> ADP + Orthophosphate + (S)-Methylmalonyl-CoA (R01859, EC 6.4.1.3). Catalysed by propionyl-CoA carboxylase beta subunit: GBA63_03745; acetyl-CoA/propionyl-CoA/long-chain acyl-CoA carboxylase, biotin carboxylase, biotin carboxyl carrier protein: GBA63_03760.
Step 2: (S)-Methylmalonyl-CoA => (R)-Methylmalonyl-CoA. (R)-Methylmalonyl-CoA <=> (S)-Methylmalonyl-CoA (R02765, EC 5.1.99.1). Catalysed by methylmalonyl-CoA/ethylmalonyl-CoA epimerase: mce (GBA63_09475).
Step 3: (R)-Methylmalonyl-CoA <=> Succinyl-CoA (R00833, EC 5.4.99.2). Catalysed by methylmalonyl-CoA mutase, N-terminal domain: GBA63_03660, GBA63_09480; methylmalonyl-CoA mutase, C-terminal domain: GBA63_04750.

C4-dicarboxylic acid cycle, phosphoenolpyruvate carboxykinase type (module M00170, partly present):
Step 1: Phosphoenolpyruvate => Oxaloacetate. Orthophosphate + Oxaloacetate <=> H2O + Phosphoenolpyruvate + CO2 (R00345, EC 4.1.1.31). Catalysed by phosphoenolpyruvate carboxylase: GBA63_10825.
Step 2: Oxaloacetate <=> L-Aspartate. Reaction R00355. No gene is listed for this step.
Step 3: L-Aspartate <=> Oxaloacetate. Reaction R00355. No gene is listed for this step.
Step 4: Oxaloacetate => Phosphoenolpyruvate. ATP + Oxaloacetate <=> ADP + Phosphoenolpyruvate + CO2 (R00341, EC 4.1.1.49). Catalysed by phosphoenolpyruvate carboxykinase (ATP): pckA (GBA63_15180).

Further reactions:
  Acetyl-CoA => Malonyl-CoA. ATP + Acetyl-CoA + HCO3- <=> ADP + Orthophosphate + Malonyl-CoA (R00742, EC 6.4.1.2). Catalysed by acetyl-CoA carboxylase, biotin carboxylase subunit: accC (GBA63_00210), accC (GBA63_16295); acetyl-CoA carboxylase carboxyl transferase subunit alpha: GBA63_13640; acetyl-CoA carboxylase carboxyl transferase subunit beta: GBA63_13645; acetyl-CoA carboxylase biotin carboxyl carrier protein: accB (GBA63_00205), GBA63_16270; acetyl-CoA/propionyl-CoA/long-chain acyl-CoA carboxylase, biotin carboxylase, biotin carboxyl carrier protein: GBA63_03760.
  Crotonoyl-CoA <=> (S)-3-Hydroxybutanoyl-CoA. (S)-3-Hydroxybutanoyl-CoA <=> Crotonoyl-CoA + H2O (R03026, EC 4.2.1.150). Catalysed by short-chain-enoyl-CoA hydratase: GBA63_04755.
  (S)-3-Hydroxybutanoyl-CoA <=> Acetoacetyl-CoA. (S)-3-Hydroxybutanoyl-CoA + NAD+ <=> Acetoacetyl-CoA + NADH + H+ (R01975, EC 1.1.1.35). Catalysed by 3-hydroxyacyl-CoA dehydrogenase: GBA63_13505.
  Acetoacetyl-CoA <=> Acetyl-CoA. 2 Acetyl-CoA <=> CoA + Acetoacetyl-CoA (R00238, EC 2.3.1.9). Catalysed by acetyl-CoA C-acetyltransferase: GBA63_03570, GBA63_04525.
  Pyruvate => Phosphoenolpyruvate. ATP + Pyruvate + H2O <=> AMP + Phosphoenolpyruvate + Orthophosphate (R00199, EC 2.7.9.2). Catalysed by pyruvate, water dikinase: ppsA (GBA63_20450).
  Acetoacetyl-CoA <=> (R)-3-Hydroxybutanoyl-CoA. (R)-3-Hydroxybutanoyl-CoA + NADP+ <=> Acetoacetyl-CoA + NADPH + H+ (R01977, EC 1.1.1.36). Catalysed by acetoacetyl-CoA reductase: GBA63_04505.
  (2S)-Ethylmalonyl-CoA <=> (2R)-Ethylmalonyl-CoA (R09979, EC 5.1.99.1). Catalysed by methylmalonyl-CoA/ethylmalonyl-CoA epimerase: mce.
  Pyruvate => Oxaloacetate. ATP + Pyruvate + HCO3- <=> ADP + Orthophosphate + Oxaloacetate (R00344, EC 6.4.1.1). Catalysed by pyruvate carboxylase: GBA63_01425.
  Glycine => L-Serine. 5,10-Methylenetetrahydrofolate + Glycine + H2O <=> Tetrahydrofolate + L-Serine (R00945, EC 2.1.2.1). Catalysed by glycine hydroxymethyltransferase: GBA63_11630.
  D-Glycerate => 2-Phospho-D-glycerate. D-Glycerate + ATP <=> 2-Phospho-D-glycerate + ADP (R08572, EC 2.7.1.165). Catalysed by glycerate 2-kinase: GBA63_15675.
  (S)-Malate <=> Pyruvate. (S)-Malate + NAD+ <=> Pyruvate + CO2 + NADH + H+ (R00214, EC 1.1.1.38). Catalysed by malate dehydrogenase (oxaloacetate-decarboxylating): GBA63_08415, GBA63_16190.
  Acetate <=> Acetyl phosphate. ATP + Acetate <=> ADP + Acetyl phosphate (R00315, EC 2.7.2.1). Catalysed by acetate kinase: GBA63_18840.
  Acetate => Acetyl-CoA. ATP + Acetate + CoA <=> AMP + Diphosphate + Acetyl-CoA (R00235, EC 6.2.1.1). Catalysed by acetyl-CoA synthetase: GBA63_03540, acs (GBA63_06610).
  Formate + Tetrahydrofolate => 10-Formyltetrahydrofolate. Tetrahydrofolate + Formate + ATP <=> ADP + Orthophosphate + 10-Formyltetrahydrofolate (R00943, EC 6.3.4.3). Catalysed by formate--tetrahydrofolate ligase: GBA63_03830.
  10-Formyltetrahydrofolate => 5,10-Methenyltetrahydrofolate. 5,10-Methenyltetrahydrofolate + H2O <=> 10-Formyltetrahydrofolate + H+ (R01655, EC 3.5.4.9). Catalysed by methylenetetrahydrofolate dehydrogenase (NADP+) / methenyltetrahydrofolate cyclohydrolase: folD (GBA63_11895).
  5,10-Methenyltetrahydrofolate => 5,10-Methylenetetrahydrofolate. 5,10-Methylenetetrahydrofolate + NADP+ <=> 5,10-Methenyltetrahydrofolate + NADPH (R01220, EC 1.5.1.5). Catalysed by methylenetetrahydrofolate dehydrogenase (NADP+) / methenyltetrahydrofolate cyclohydrolase: folD.
  5,10-Methylenetetrahydrofolate => 5-Methyltetrahydrofolate. 5-Methyltetrahydrofolate + NAD+ <=> 5,10-Methylenetetrahydrofolate + NADH + H+ (R07168, EC 1.5.1.54). Catalysed by methylenetetrahydrofolate reductase (NADH): GBA63_03825.
  3-Oxopropanoate => Acetyl-CoA. 3-Oxopropanoate + CoA + NAD+ <=> Acetyl-CoA + CO2 + NADH + H+ (R00705, EC 1.2.1.18, 1.2.1.27). Catalysed by malonate-semialdehyde dehydrogenase (acetylating) / methylmalonate-semialdehyde dehydrogenase: mmsA (GBA63_15120), mmsA (GBA63_18095).
  3-Oxopropanoate => Acetyl-CoA. 3-Oxopropanoate + CoA + NADP+ <=> Acetyl-CoA + CO2 + NADPH + H+ (R00706, EC 1.2.1.18). Catalysed by malonate-semialdehyde dehydrogenase (acetylating) / methylmalonate-semialdehyde dehydrogenase: mmsA.
  3-Phospho-D-glycerate => 3-Phosphonooxypyruvate. 3-Phospho-D-glycerate + NAD+ <=> 3-Phosphonooxypyruvate + NADH + H+ (R01513, EC 1.1.1.95). Catalysed by D-3-phosphoglycerate dehydrogenase / 2-oxoglutarate reductase: GBA63_01820, GBA63_06410.
  O-Acetyl-L-serine + Hydrogen sulfide => L-Cysteine. O-Acetyl-L-serine + Hydrogen sulfide <=> L-Cysteine + Acetate (R00897, EC 2.5.1.47). Catalysed by cysteine synthase: GBA63_21535.
  (Z)-But-2-ene-1,2,3-tricarboxylate <=> (2S,3R)-3-Hydroxybutane-1,2,3-tricarboxylate. (2S,3R)-3-Hydroxybutane-1,2,3-tricarboxylate <=> (Z)-But-2-ene-1,2,3-tricarboxylate + H2O (R04425, EC 4.2.1.99). Catalysed by aconitate hydratase A / 2-methylisocitrate dehydratase: acnA.
  Pyruvate => Acetyl-CoA. Pyruvate + CoA + NAD+ <=> Acetyl-CoA + CO2 + NADH + H+ (R00209, EC 1.2.1.104). Catalysed by pyruvate dehydrogenase E1 component subunit alpha: pdhA (GBA63_05140); pyruvate dehydrogenase E1 component subunit beta: GBA63_05145; dihydrolipoyl dehydrogenase: GBA63_03320; pyruvate dehydrogenase E2 component (dihydrolipoyllysine-residue acetyltransferase): GBA63_04430, GBA63_05150.
  (S)-3-Hydroxybutanoyl-CoA <=> Acetoacetyl-CoA. (S)-3-Hydroxybutanoyl-CoA + NADP+ <=> Acetoacetyl-CoA + NADPH + H+ (R01976, EC 1.1.1.157). Catalysed by 3-hydroxybutyryl-CoA dehydrogenase: GBA63_04625, GBA63_05015.
  2-Oxoglutarate => Succinyl-CoA. 2-Oxoglutarate + CoA + NAD+ <=> Succinyl-CoA + CO2 + NADH + H+ (R08549, EC 1.2.1.105). Catalysed by 2-oxoglutarate dehydrogenase E1 component: GBA63_03475; dihydrolipoyl dehydrogenase: GBA63_03320; 2-oxoglutarate dehydrogenase E2 component (dihydrolipoamide succinyltransferase): odhB.
  alpha-D-Glucose 6-phosphate <=> beta-D-Fructose 6-phosphate (R02740, EC 5.3.1.9). Catalysed by glucose-6-phosphate isomerase: GBA63_03115.
  L-Serine => Ammonia + Pyruvate. L-Serine <=> Pyruvate + Ammonia (R00220, EC 4.3.1.19). Catalysed by threonine dehydratase: GBA63_21475.
  Formate => CO2. Formate + NAD+ <=> H+ + CO2 + NADH (R00519, EC 1.17.1.9). Catalysed by formate dehydrogenase major subunit: GBA63_20675, GBA63_20680; formate dehydrogenase iron-sulfur subunit: GBA63_20665.
  D-Gluconic acid => 6-Phospho-D-gluconate. ATP + D-Gluconic acid <=> ADP + 6-Phospho-D-gluconate (R01737, EC 2.7.1.12). Catalysed by gluconokinase: GBA63_11780.
  Formaldehyde => Formate. S-Formylglutathione + H2O <=> Formate + Glutathione (R00527, EC 3.1.2.12). Catalysed by S-formylglutathione hydrolase: fghA (GBA63_01590).
  Formaldehyde => Formate. Formaldehyde + NAD+ + H2O <=> Formate + NADH + H+ (R00604, EC 1.2.1.46). Catalysed by glutathione-independent formaldehyde dehydrogenase: GBA63_20250, fdhA (GBA63_20685).
  Formaldehyde => Formate. 2 Formaldehyde + H2O <=> Formate + Methanol (R00614, EC 1.2.98.1). Catalysed by formaldehyde dismutase / methanol dehydrogenase: GBA63_20895.
  Formaldehyde => Formate. S-(Hydroxymethyl)glutathione + NAD+ <=> S-Formylglutathione + NADH + H+ (R06983, EC 1.1.1.284). Catalysed by S-(hydroxymethyl)glutathione dehydrogenase / alcohol dehydrogenase: GBA63_01595, GBA63_16460.
  Formaldehyde => 5,10-Methylenetetrahydromethanopterin. 5,6,7,8-Tetrahydromethanopterin + Formaldehyde <=> 5,10-Methylenetetrahydromethanopterin + H2O (R08058, EC 4.2.1.147). Catalysed by 5,6,7,8-tetrahydromethanopterin hydro-lyase: fae (GBA63_16325).
  Formamide => Formate + Ammonia. Formamide + H2O <=> Formate + Ammonia (R00524, EC 3.5.1.49). Catalysed by formamidase: GBA63_04025.
  Links beta-D-Glucose and D-Glucono-1,5-lactone. beta-D-Glucose + NAD+ <=> D-Glucono-1,5-lactone + NADH + H+ (R01520, EC 1.1.1.47). Catalysed by glucose 1-dehydrogenase: GBA63_01770.
  D-Glucono-1,5-lactone => D-Gluconic acid. D-Glucono-1,5-lactone + H2O <=> D-Gluconic acid (R01519, EC 3.1.1.17). Catalysed by gluconolactonase: GBA63_02210.
  Links beta-D-Glucose and D-Glucono-1,5-lactone. beta-D-Glucose + NADP+ <=> D-Glucono-1,5-lactone + NADPH + H+ (R01521, EC 1.1.1.47). Catalysed by glucose 1-dehydrogenase: GBA63_01770.

Other genes on the map:
  GBA63_05500: alcohol dehydrogenase catalytic domain-containing protein [K22969; EC 1.1.1.47]

Modules complete in this genome:
  Citrate cycle, first carbon oxidation, oxaloacetate => 2-oxoglutarate (M00010)
  Glycolysis, core module involving three-carbon compounds (M00002)
  Pentose phosphate pathway (Pentose phosphate cycle) (M00004)
  Pentose phosphate pathway, oxidative phase, glucose-6P => ribulose-5P (M00006)
  Glycolysis (Embden-Meyerhof pathway), glucose => pyruvate (M00001)
  Pentose phosphate pathway, non-oxidative phase, fructose-6P => ribose-5P (M00007)
  Glycine cleavage system (M00621)
  Pyruvate oxidation, pyruvate => acetyl-CoA (M00307)
